AGORA2 Acinetobacter baumannii AB 2008 23 01 01 7: Glutathione metabolism
Organism: Acinetobacter baumannii AB 2008 23 01 01 7
7 reactions and 11 genes.

reaction | equation | compartment | EC | gene rule | PMID
5GLUP5T1: (5-Glutamyl)-peptide:amino-acid 5-glutamyltransferase | L-3-Cyanoalanine + L-glutamate + H+ <=> gamma-Glutamyl-beta-cyanoalanine + H2O | cytosol | 2.3.2.2 | B757_RS0114755 | -
5GLUP5T2: (5-Glutamyl)-peptide:amino-acid 5-glutamyltransferase | L-3-Cyanoalanine + L-glutamate + 2 H+ => gamma-Glutamyl-3-aminopropiononitrile + CO2 + H2O | cytosol | 2.3.2.2 | B757_RS0114755 | -
AMPTASECG: Alanyl Aminopeptidase (Cys-Gly) | L-cysteinylglycine + H2O => L-cysteine + Glycine | cytosol | 3.4.11.1, 3.4.11.2, 3.4.11.23, 3.4.13.-, 3.4.13.18 | (B757_RS0112315 or B757_RS0116635) or B757_RS0107870 or (B757_RS0109155 or B757_RS0116785) or B757_RS0101785 | -
GLUCYS: Gamma-Glutamylcysteine Synthetase | ATP + L-cysteine + L-glutamate => ADP + gamma-L-Glutamyl-L-cysteine + H+ + phosphate | cytosol | 6.3.2.2 | B757_RS0103795 | -
GTHS: Glutathione Synthetase | ATP + gamma-L-Glutamyl-L-cysteine + Glycine => ADP + Reduced glutathione + H+ + phosphate | cytosol | 6.3.2.3 | B757_RS0103940 | -
GTHP: Glutathione Peroxidase | 2 Reduced glutathione + Hydrogen peroxide => Oxidized glutathione + 2 H2O | cytosol | 1.11.1.9 | B757_RS0115180 or B757_RS0101215 | -
GGTA: Gamma-glutamyltransferase | L-cysteinylglycine + L-glutamate => Reduced glutathione + H2O | cytosol | 2.3.2.2 | B757_RS0114755 | -